S1_minglc_871_04-11-2021 (andreas-wagner-uzh/community-assembly-2022): Cyanoamino acid metabolism
Organism: an organism or community that the file does not name
4 reactions.
The model file names no subsystems; reactions are grouped by the subsystem or pathway that their identifiers have in BiGG, VMH, KEGG or MetaCyc, so a group may be only a fragment of its pathway.

1. L-Tyrosine,NADPH:oxygen oxidoreductase (N-hydroxylating)
   NADPH + O2 + H+ + L-Tyrosine -> H2O + NADP + N-Hydroxy-L-tyrosine  (cytosol)

2. 4-Hydroxymandelonitrile hydroxybenzaldehyde-lyase
   (S)-4-Hydroxymandelonitrile -> H+ + HCN + p-Hydroxybenzaldehyde  (cytosol)

3. rxn01206
   NH3 + H+ + HCN + 4-Oxobutanoate <-> H2O + 4-Amino-4-cyanobutanoic acid  (cytosol)

4. (Z)-phenylacetaldehyde-oxime hydro-lyase
   (Z)-Phenylacetaldehyde oxime -> H2O + Benzyl cyanide  (cytosol)